Faecalibacterium prausnitzii A2-165 (pvilaca/metabolicmodels): Butyrate
Organism: Faecalibacterium prausnitzii
6 reactions.

1. _3-hydroxyacyl-CoA dehydrogenase (acetoacetyl-CoA), EC 1.1.1.157
   NADP+ + (S)-3-Hydroxybutanoyl-CoA <=> H+ + NADPH + Acetoacetyl-CoA  (cytosol)

2. acetyl-CoA C-acetyltransferase, EC 2.3.1.9
   2 Acetyl-CoA <=> CoA + Acetoacetyl-CoA  (cytosol)

3. _3-hydroxyacyl-CoA dehydratase (3-hydroxybutanoyl-CoA), EC 4.2.1.55
   (S)-3-Hydroxybutanoyl-CoA => H2O + Crotonoyl-CoA  (cytosol)

4. acyl-CoA dehydrogenase (butanoyl-CoA), EC 1.3.8.1
   2 NADH + Oxidized ferredoxin + Crotonoyl-CoA => 2 NAD+ + Reduced ferredoxin + Butanoyl-CoA  (cytosol)

5. NADFAD
   2 NADH + Oxidized ferredoxin <=> 2 NAD+ + Reduced ferredoxin  (cytosol)

6. Acetyl-CoA:butyrate-CoA transferase, EC 2.8.3.8
   Acetate + Butanoyl-CoA => Acetyl-CoA + Butyrate  (cytosol)